Cardiolipin Biosynthesis CL(i-13:0/i-20:0/a-21:0/a-17:0) (SMP0059578, PW060517)

Organism: Homo sapiens
Category: Disease

Summary:
Cardiolipin (CL) is an important component of the inner mitochondrial membrane where it constitutes about 20% of the total lipid composition. It is essential for the optimal function of numerous enzymes that are involved in mitochondrial energy metabolism. (Wikipedia) Cardiolipin biosynthesis occurs mainly in the mitochondria, but there also exists an alternative synthesis route for CDP-diacylglycerol that takes place in the endoplasmic reticulum. This second route may supplement this pathway. All membrane-localized enzymes are coloured dark green in the image. First, dihydroxyacetone phosphate (or glycerone phosphate) from glycolysis is used by the cytosolic enzyme glycerol-3-phosphate dehydrogenase [NAD(+)] to synthesize sn-glycerol 3-phosphate. Second, the mitochondrial outer membrane enzyme glycerol-3-phosphate acyltransferase esterifies an acyl-group to the sn-1 position of sn-glycerol 3-phosphate to form 1-acyl-sn-glycerol 3-phosphate (lysophosphatidic acid or LPA). Third, the enzyme 1-acyl-sn-glycerol-3-phosphate acyltransferase converts LPA into phosphatidic acid (PA or 1,2-diacyl-sn-glycerol 3-phosphate) by esterifying an acyl-group to the sn-2 position of the glycerol backbone. PA is then transferred to the inner mitochondrial membrane to continue cardiolipin synthesis. Fourth, magnesium-dependent phosphatidate cytidylyltransferase catalyzes the conversion of PA into CDP-diacylglycerol. Fifth, CDP-diacylglycerol--glycerol-3-phosphate 3-phosphatidyltransferase synthesizes phosphatidylglycerophosphate (PGP). Sixth, phosphatidylglycerophosphatase and protein-tyrosine phosphatase dephosphorylates PGP to form phosphatidylglycerol (PG). Last, cardiolipin synthase catalyzes the synthesis of cardiolipin by transferring a phosphatidyl group from a second CDP-diacylglycerol to PG. It requires a divalent metal cation cofactor. Newly synthesized cardiolipins undergo remodeling, a process carried out by the enzyme tafazzin. A mutated tafazzin gene disrupts this post-synthetic remodeling and causes Barth syndrome (BTHS), an X-linked human disease (PMID: 16973164). BTHS patients seem to lack acyl specificity and consequently, many potential cardiolipin species can exist (PMID: 16226238).

Steps:
1. NADH + Dihydroxyacetone phosphate + Hydrogen Ion => NAD + Glycerol 3-phosphate; catalysed by Glycerol-3-phosphate dehydrogenase [NAD(+)], cytoplasmic (GPD1)
2. Isotridecanoyl-CoA + Glycerol 3-phosphate => Coenzyme A + LPA(i-13:0/0:0); catalysed by Glycerol-3-phosphate acyltransferase 1, mitochondrial (GPAM)
3. LPA(i-13:0/0:0) + Isoeicosanoyl-CoA => Coenzyme A + PA(i-13:0/i-20:0); catalysed by 1-acyl-sn-glycerol-3-phosphate acyltransferase epsilon (AGPAT5)
4. Cytidine triphosphate + PA(i-13:0/i-20:0) => CDP-DG(i-13:0/i-20:0) + Pyrophosphate; catalysed by Phosphatidate cytidylyltransferase 2 (CDS2); EC 2.7.7.41
5. CDP-DG(i-13:0/i-20:0) + Glycerol 3-phosphate => Cytidine monophosphate + PGP(i-13:0/i-20:0); catalysed by CDP-diacylglycerol--glycerol-3-phosphate 3-phosphatidyltransferase, mitochondrial (PGS1); EC 2.7.8.5
6. Water + PGP(i-13:0/i-20:0) => PG(i-13:0/i-20:0) + Phosphate; catalysed by Phosphatidylglycerophosphatase and protein-tyrosine phosphatase 1 (PTPMT1)
7. CDP-DG(a-21:0/a-17:0) + PG(i-13:0/i-20:0) => Cytidine monophosphate + CL(i-13:0/i-20:0/a-21:0/a-17:0); catalysed by Cardiolipin synthase (CRLS1)

Linked pathways:
Glycolysis via Dihydroxyacetone phosphate

Proteins:
Phosphatidate cytidylyltransferase 2 (CDS2, O95674); Cardiolipin synthase (CRLS1, Q9UJA2); CDP-diacylglycerol--glycerol-3-phosphate 3-phosphatidyltransferase, mitochondrial (PGS1, Q32NB8); Glycerol-3-phosphate acyltransferase 1, mitochondrial (GPAM, Q9HCL2); Glycerol-3-phosphate dehydrogenase [NAD(+)], cytoplasmic (GPD1, P21695); Phosphatidylglycerophosphatase and protein-tyrosine phosphatase 1 (PTPMT1, Q8WUK0); 1-acyl-sn-glycerol-3-phosphate acyltransferase epsilon (AGPAT5, Q9NUQ2)

Metabolites:
CDP-DG(a-21:0/a-17:0); CDP-DG(i-13:0/i-20:0); CL(i-13:0/i-20:0/a-21:0/a-17:0); Coenzyme A; Cytidine monophosphate; Cytidine triphosphate; Dihydroxyacetone phosphate; Glycerol 3-phosphate; Hydrogen Ion; Isoeicosanoyl-CoA; Isotridecanoyl-CoA; LPA(i-13:0/0:0); NAD; NADH; PA(i-13:0/i-20:0); PG(i-13:0/i-20:0); PGP(i-13:0/i-20:0); Phosphate; Pyrophosphate; Water

References:
PMID 16678169, PMID 21173190, PMID 22409430, PMID 18238778, PMID 16460752, PMID 24549054, PMID 7772607, PMID 14702039, PMID 17974005